Terpenoid backbone biosynthesis in Helicobacter pylori UM066
Subsystem of 1321940.5 (emmamglass/Bacterial_Pathogens_GENRE_Database), a genome-scale metabolic model of Helicobacter pylori UM066. It holds 12 reactions and 12 genes.
The model file names no subsystems; reactions are grouped by the subsystem or pathway that their identifiers have in BiGG, VMH, KEGG or MetaCyc, so a group may be only a fragment of its pathway.
The model names genes by KEGG entries, such as hpyu:K751_02295. These are probably homologs, not this organism's own genes.

reaction | equation | compartment | EC | gene rule | PMID
CAAX protease | S-Farnesyl protein + H2O <=> Peptide + Protein C-terminal S-farnesyl-L-cysteine | cytosol | 3.4.22.-, 3.4.24.84 | hpyu:K751_02295 or cgeo:CGEO_1271 | -
Cdp-Me Kinase | 4--cytidine5-diphospho-2-C-methyl-D-erythritol + ATP <=> 2-phospho-4--cytidine5-diphospho-2-C-methyl-D-erythritol + ADP + H+ | cytosol | 2.7.1.148 | hpyu:K751_00575 | -
2-C-methyl-D-erythritol 2,4-cyclodiphosphate synthase | 2-C-methyl-D-erythritol2-4-cyclodiphosphate + CMP => 2-phospho-4--cytidine5-diphospho-2-C-methyl-D-erythritol | cytosol | 4.6.1.12 | hpyu:K751_05315 | -
1-Deoxy-D-xylulose-5-phosphate isomeroreductase | NADP + 2-C-methyl-D-erythritol4-phosphate <=> NADPH + H+ + 1-deoxy-D-xylulose5-phosphate | cytosol | 1.1.1.267 | hpyu:K751_06360 | -
(E)-4-hydroxy-3-methylbut-2-en-1-yl-diphosphate:oxidized ferredoxin | 2 H+ + 2-C-methyl-D-erythritol2-4-cyclodiphosphate + 2 Reducedferredoxin <=> H2O + 1-Hydroxy-2-methyl-2-butenyl 4-diphosphate + 2 Oxidizedferredoxin | cytosol | 1.17.7.1 | hpj:jhp_0569 or hpa:HPAG1_0608 | -
(E)-4-hydroxy-3-methylbut-2-en-1-yl diphosphate reductase | 1-Hydroxy-2-methyl-2-butenyl 4-diphosphate + NADH + H+ => H2O + NAD + DMAPP | cytosol | 1.17.1.2 | piv:NCTC13079_00754 or hex:HPF57_1017 | -
(2E,6E)-farnesyl diphosphate synthetase | Isopentenyldiphosphate + DMAPP => PPi + H+ + Geranyldiphosphate | cytosol | 2.5.1.1 | hpyu:K751_02810 | -
(2E,6E)-farnesyl diphosphate synthase | Geranyldiphosphate + Isopentenyldiphosphate => Farnesyldiphosphate + PPi + H+ | cytosol | 2.5.1.10 | hpyu:K751_02810 | -
(2E,6E)-Farnesyl-Diphosphate:Isopentenyl-Diphosphate Farnesyltranstransferase (Adding 5 Isopentenyl Units) | 5 Isopentenyldiphosphate + Farnesyldiphosphate => 5 PPi + 5 H+ + Farnesylfarnesylgeraniol | cytosol | 2.5.1.90 | hpyu:K751_06235 | -
(E)-4-hydroxy-3-methylbut-2-en-1-yl diphosphate reductase | NADPH + H+ + 1-Hydroxy-2-methyl-2-butenyl 4-diphosphate => H2O + NADP + Isopentenyldiphosphate | cytosol | 1.17.1.2 | piv:NCTC13079_00754 or hex:HPF57_1017 | -
Di-Trans,Poly-Cis-Decaprenyl-Diphosphate:Isopentenyl-Diphosphate | 7 Isopentenyldiphosphate + trans,trans,cis-Geranylgeranyl diphosphate => 7 PPi + Bactoprenyl diphosphate + 7 H+ | cytosol | 2.5.1.31 | hen:HPSNT_06115 | -
(R)-Mevalonate:NADP+ oxidoreductase (CoA acylating) | 2 NADP + CoA + Mevalonic acid <=> 2 NADPH + 2 H+ + HMG-CoA | cytosol | 1.1.1.34 | - | -

Genes: hen:HPSNT_06115, hpyu:K751_02295, cgeo:CGEO_1271, hpyu:K751_02810, hpyu:K751_00575, piv:NCTC13079_00754, hex:HPF57_1017, hpyu:K751_05315, hpyu:K751_06360, hpyu:K751_06235, hpj:jhp_0569, hpa:HPAG1_0608